KBase model GCF_000015665.1: Carbon fixation in photosynthetic organisms
Organism: Prochlorococcus marinus str. MIT 9515
5 reactions and 7 genes.
The model file names no subsystems; reactions are grouped by the subsystem or pathway that their identifiers have in BiGG, VMH, KEGG or MetaCyc, so a group may be only a fragment of its pathway.

1. ATP:D-ribulose-5-phosphate 1-phosphotransferase, EC 2.7.1.19
   ATP + D-Ribulose5-phosphate ⇌ ADP + H+ + D-Ribulose 1,5-bisphosphate  (cytosol)
   Genes: P9515_RS03940
   KEGG R01523

2. 3-phospho-D-glycerate carboxy-lyase (dimerizing; D-ribulose-1,5-bisphosphate-forming), EC 4.1.1.39
   H2O + CO2 + D-Ribulose 1,5-bisphosphate ⇌ 2 H+ + 2 3-Phosphoglycerate  (cytosol)
   Genes: P9515_RS03045 or P9515_RS03050
   KEGG R00024

3. Sedoheptulose 1,7-bisphosphate D-glyceraldehyde-3-phosphate-lyase, EC 4.1.2.-, 4.1.2.13
   Sedoheptulose 1,7-bisphosphate ⇌ Glycerone-phosphate + D-Erythrose4-phosphate  (cytosol)
   Genes: fba [P9515_RS03965] or P9515_RS03960
   KEGG R01829

4. D-Fructose 6-phosphate:D-glyceraldehyde-3-phosphate glycolaldehyde transferase, EC 2.2.1.1
   D-fructose-6-phosphate + Glyceraldehyde3-phosphate ⇌ D-Xylulose5-phosphate + D-Erythrose4-phosphate  (cytosol)
   Genes: tkt [P9515_RS08625]
   KEGG R01067

5. Sedoheptulose 1,7-bisphosphate 1-phosphohydrolase, EC 3.1.3.11, 3.1.3.37
   H2O + Sedoheptulose 1,7-bisphosphate → Phosphate + Sedoheptulose7-phosphate  (cytosol)
   Genes: glpX [P9515_RS04040]
   KEGG R01845

Genes: P9515_RS03940, fba, P9515_RS03960, glpX, P9515_RS03045, P9515_RS03050, tkt